Propanoate metabolism in Lactiplantibacillus plantarum
Subsystem of Lactobacillus plantarum strain ATCC 8014 (Tjmoutinho/Lactobacillus), a genome-scale metabolic model of Lactiplantibacillus plantarum. It holds 8 reactions and 14 genes.
The model file names no subsystems; reactions are grouped by the subsystem or pathway that their identifiers have in BiGG, VMH, KEGG or MetaCyc, so a group may be only a fragment of its pathway.

1. (S)-2-Methyl-3-oxopropanoyl-CoA:pyruvate carboxyltransferase (rxn00678_c), EC 2.1.3.1
   Pyruvate + D-methylmalonyl-CoA <=> Oxaloacetate + Propionyl-CoA  (cytosol)
   Genes: 1590_._602_._peg_._2284

2. Malonyl-CoA:pyruvate carboxytransferase (rxn00258_c), EC 2.1.3.1
   Pyruvate + Malonyl-CoA <=> Acetyl-CoA + Oxaloacetate  (cytosol)
   Genes: 1590_._602_._peg_._2284

3. propanoyl-CoA:formate C-propanoyltransferase (rxn04794_c), EC 2.3.1.-, 2.3.1.54
   CoA + 2-Oxobutyrate <=> Formate + Propionyl-CoA  (cytosol)
   Genes: 1590_._602_._peg_._2371 or 1590_._602_._peg_._480

4. propanoyl-CoA:phosphate propanoyltransferase (rxn00670_c), EC 2.3.1.-, 2.3.1.222, 2.3.1.8
   Phosphate + Propionyl-CoA <=> CoA + Propionyl phosphate  (cytosol)
   Genes: 1590_._602_._peg_._2179

5. ATP:propanoate phosphotransferase (rxn00985_c), EC 2.7.2.1, 2.7.2.15
   ATP + Propionate <=> ADP + Propionyl phosphate  (cytosol)
   Genes: 1590_._602_._peg_._1588 or 1590_._602_._peg_._2099 or 1590_._602_._peg_._2562

6. 3-oxopropanoate:NADP+ oxidoreductase (CoA-malonylating) (rxn00532_c), EC 1.2.1.-, 1.2.1.18, 1.2.1.75
   NADP + CoA + 3-Oxopropanoate <=> NADPH + H+ + Malonyl-CoA  (cytosol)
   Genes: 1590_._602_._peg_._1381

7. Propane-1,3-diol:NAD+ 1-oxidoreductase (rxn01710_c), EC 1.1.1.1, 1.1.1.202
   NADH + H+ + Propanal <=> NAD + Optal  (cytosol)
   Genes: 1590_._602_._peg_._1184

8. 2-Hydroxybutyrate:NAD+ oxidoreductase (rxn00741_c), EC 1.1.1.27
   NAD + 2-Hydroxybutyrate <=> NADH + H+ + 2-Oxobutyrate  (cytosol)
   Genes: 1590_._602_._peg_._1497 or 1590_._602_._peg_._1944 or 1590_._602_._peg_._2393 or 1590_._602_._peg_._2521 or 1590_._602_._peg_._3131

Genes: 1590_._602_._peg_._2284, 1590_._602_._peg_._2371, 1590_._602_._peg_._480, 1590_._602_._peg_._1381, 1590_._602_._peg_._2179, 1590_._602_._peg_._1588, 1590_._602_._peg_._2099, 1590_._602_._peg_._2562, 1590_._602_._peg_._1184, 1590_._602_._peg_._1497, 1590_._602_._peg_._1944, 1590_._602_._peg_._2393, 1590_._602_._peg_._2521, 1590_._602_._peg_._3131